# 2-Oxocarboxylic acid metabolism - Parasaccharibacter sp. TMW 2.1888
KEGG pathway parz01210
Organism: Parasaccharibacter sp. TMW 2.1888 (Prokaryotes > Bacteria > Alphaproteobacteria > Parasaccharibacter)
Genes are placed on KEGG's reference pathway by orthology. The organism may not use every step.
Class: Pathway map

2-Oxocarboxylic acids, also called 2-oxo acids and alpha-keto acids, are the most elementary set of metabolites that includes pyruvate (2-oxopropanoate), 2-oxobutanoate, oxaloacetate (2-oxosuccinate) and 2-oxoglutarate. This diagram illustrates the architecture of chain extension and modification reaction modules for 2-oxocarboxylic acids. The chain extension module RM001 is a tricarboxylic pathway where acetyl-CoA derived carbon is used to extend the chain length by one. The chain modification modules RM002 (including RM032) and RM033, together with a reductive amination step (RC00006 or RC00036), generate basic and branched-chain amino acids, respectively. The modification module RM030 is used in the biosynthesis of glucosinolates, a class of plant secondary metabolites, for conversion to oxime followed by addition of thio-glucose moiety. Furthermore, the chain extension from 2-oxoadipate to 2-oxosuberate is followed by coenzyme B biosynthesis in methonogenic archaea.

Ornithine biosynthesis, glutamate => ornithine (module M00028, complete in this genome):
Step 1: L-Glutamate => N-Acetyl-L-glutamate. Acetyl-CoA + L-Glutamate <=> CoA + N-Acetyl-L-glutamate (R00259, EC 2.3.1.1). Catalysed by glutamate N-acetyltransferase / amino-acid N-acetyltransferase: DTQ13_06780.
Step 2: N-Acetyl-L-glutamate => N-Acetyl-L-glutamate 5-phosphate. ATP + N-Acetyl-L-glutamate <=> ADP + N-Acetyl-L-glutamate 5-phosphate (R02649, EC 2.7.2.8). Catalysed by acetylglutamate kinase: argB (DTQ13_07550).
Step 3: N-Acetyl-L-glutamate 5-phosphate => N-Acetyl-L-glutamate 5-semialdehyde. N-Acetyl-L-glutamate 5-semialdehyde + Orthophosphate + NADP+ <=> N-Acetyl-L-glutamate 5-phosphate + NADPH + H+ (R03443, EC 1.2.1.38). Catalysed by N-acetyl-gamma-glutamyl-phosphate reductase: argC (DTQ13_03345).
Step 4: N-Acetyl-L-glutamate 5-semialdehyde => N-Acetylornithine. N-Acetylornithine + 2-Oxoglutarate <=> N-Acetyl-L-glutamate 5-semialdehyde + L-Glutamate (R02283, EC 2.6.1.11). Catalysed by acetylornithine/N-succinyldiaminopimelate aminotransferase: DTQ13_03550.
Step 5: N-Acetylornithine => L-Ornithine. N-Acetylornithine + L-Glutamate <=> L-Ornithine + N-Acetyl-L-glutamate (R02282, EC 2.3.1.35). Catalysed by glutamate N-acetyltransferase / amino-acid N-acetyltransferase: DTQ13_06780.

Citrate cycle, first carbon oxidation, oxaloacetate => 2-oxoglutarate (module M00010, complete in this genome):
Step 1: Oxaloacetate + Acetyl-CoA => Citrate. Citrate + CoA <=> Acetyl-CoA + H2O + Oxaloacetate (R00351, EC 2.3.3.1). Catalysed by citrate synthase: DTQ13_06990.
Step 2: Citrate => Isocitrate. Citrate <=> cis-Aconitate + H2O (R01325, EC 4.2.1.3). Catalysed by aconitate hydratase A / 2-methylisocitrate dehydratase: acnA (DTQ13_06995). Then: Isocitrate <=> cis-Aconitate + H2O (R01900, EC 4.2.1.3). Catalysed by aconitate hydratase A / 2-methylisocitrate dehydratase: acnA. Alternatively: Citrate <=> Isocitrate (R01324, EC 4.2.1.3). Catalysed by aconitate hydratase A / 2-methylisocitrate dehydratase: acnA.
Step 3: Isocitrate => 2-Oxoglutarate. Isocitrate + NAD+ <=> 2-Oxoglutarate + CO2 + NADH + H+ (R00709, EC 1.1.1.41). Catalysed by isocitrate dehydrogenase (NAD+): DTQ13_06985.

Leucine biosynthesis, 2-oxoisovalerate => 2-oxoisocaproate (module M00432, complete in this genome):
Step 1: 3-Methyl-2-oxobutanoic acid + Acetyl-CoA => alpha-Isopropylmalate. alpha-Isopropylmalate + CoA <=> Acetyl-CoA + 3-Methyl-2-oxobutanoic acid + H2O (R01213, EC 2.3.3.13). Catalysed by 2-isopropylmalate synthase: DTQ13_07115.
Step 2: alpha-Isopropylmalate => (2R,3S)-3-Isopropylmalate. alpha-Isopropylmalate <=> 2-Isopropylmaleate + H2O (R03968, EC 4.2.1.33). Catalysed by 3-isopropylmalate/(R)-2-methylmalate dehydratase large subunit: leuC (DTQ13_01255); 3-isopropylmalate/(R)-2-methylmalate dehydratase small subunit: leuD (DTQ13_01250). Then: (2R,3S)-3-Isopropylmalate <=> 2-Isopropylmaleate + H2O (R04001, EC 4.2.1.33). Catalysed by 3-isopropylmalate/(R)-2-methylmalate dehydratase large subunit: leuC; 3-isopropylmalate/(R)-2-methylmalate dehydratase small subunit: leuD.
Step 3: (2R,3S)-3-Isopropylmalate => 4-Methyl-2-oxopentanoate. (2R,3S)-3-Isopropylmalate + NAD+ <=> (2S)-2-Isopropyl-3-oxosuccinate + NADH + H+ (R04426, EC 1.1.1.85). Catalysed by 3-isopropylmalate dehydrogenase: leuB (DTQ13_01245). Then: 4-Methyl-2-oxopentanoate + CO2 <=> (2S)-2-Isopropyl-3-oxosuccinate (R01652). Non-enzymatic.

Valine/isoleucine biosynthesis, pyruvate => valine / 2-oxobutanoate => isoleucine (module M00019, partly present):
Step 1: Pyruvate => (S)-2-Acetolactate. (S)-2-Acetolactate + CO2 <=> 2 Pyruvate (R00226, EC 2.2.1.6). Catalysed by acetolactate synthase I/II/III large subunit: DTQ13_00970, ilvB (DTQ13_04375).
Step 2: (S)-2-Acetolactate <=> 3-Hydroxy-3-methyl-2-oxobutanoic acid (R05071, EC 1.1.1.86). Catalysed by ketol-acid reductoisomerase: DTQ13_04380.
Step 3: 3-Hydroxy-3-methyl-2-oxobutanoic acid => (R)-2,3-Dihydroxy-3-methylbutanoate. (R)-2,3-Dihydroxy-3-methylbutanoate + NADP+ <=> 3-Hydroxy-3-methyl-2-oxobutanoic acid + NADPH + H+ (R04440, EC 1.1.1.86). Catalysed by ketol-acid reductoisomerase: DTQ13_04380.
  Alternative to steps 2-3: (S)-2-Acetolactate => (R)-2,3-Dihydroxy-3-methylbutanoate. (R)-2,3-Dihydroxy-3-methylbutanoate + NADP+ <=> (S)-2-Acetolactate + NADPH + H+ (R04439, EC 1.1.1.86). Catalysed by ketol-acid reductoisomerase: DTQ13_04380.
Step 4: (R)-2,3-Dihydroxy-3-methylbutanoate => 3-Methyl-2-oxobutanoic acid. (R)-2,3-Dihydroxy-3-methylbutanoate <=> 3-Methyl-2-oxobutanoic acid + H2O (R04441, EC 4.2.1.9). Catalysed by dihydroxy-acid dehydratase: DTQ13_09130.
Step 5: 3-Methyl-2-oxobutanoic acid <=> L-Valine. L-Valine + 2-Oxoglutarate <=> 3-Methyl-2-oxobutanoic acid + L-Glutamate (R01214, EC 2.6.1.42). Catalysed by branched-chain amino acid aminotransferase: DTQ13_02980.
Step 6: New starting compound: 2-Oxobutanoate => (S)-2-Aceto-2-hydroxybutanoate. Pyruvate + 2-Oxobutanoate <=> (S)-2-Aceto-2-hydroxybutanoate + CO2 (R08648, EC 2.2.1.6). Catalysed by acetolactate synthase I/II/III large subunit: DTQ13_00970, ilvB.
Step 7: (S)-2-Aceto-2-hydroxybutanoate <=> (R)-3-Hydroxy-3-methyl-2-oxopentanoate (R05069, EC 1.1.1.86). Catalysed by ketol-acid reductoisomerase: DTQ13_04380.
Step 8: (R)-3-Hydroxy-3-methyl-2-oxopentanoate => (R)-2,3-Dihydroxy-3-methylpentanoate. (R)-2,3-Dihydroxy-3-methylpentanoate + NADP+ <=> (R)-3-Hydroxy-3-methyl-2-oxopentanoate + NADPH + H+ (R05068, EC 1.1.1.86). Catalysed by ketol-acid reductoisomerase: DTQ13_04380.
Step 9: (R)-2,3-Dihydroxy-3-methylpentanoate => (S)-3-Methyl-2-oxopentanoic acid. (R)-2,3-Dihydroxy-3-methylpentanoate <=> (S)-3-Methyl-2-oxopentanoic acid + H2O (R05070, EC 4.2.1.9). Catalysed by dihydroxy-acid dehydratase: DTQ13_09130.
Step 10: (S)-3-Methyl-2-oxopentanoic acid <=> L-Isoleucine. L-Isoleucine + 2-Oxoglutarate <=> (S)-3-Methyl-2-oxopentanoic acid + L-Glutamate (R02199, EC 2.6.1.42). Catalysed by branched-chain amino acid aminotransferase: DTQ13_02980.

Isoleucine biosynthesis, pyruvate => 2-oxobutanoate (module M00535, partly present):
Step 1: Pyruvate => (R)-2-Methylmalate. Reaction R07399. No gene is listed for this step.
Step 2: (R)-2-Methylmalate => 2-Methylmaleate. (R)-2-Methylmalate <=> 2-Methylmaleate + H2O (R03896, EC 4.2.1.35). Catalysed by 3-isopropylmalate/(R)-2-methylmalate dehydratase large subunit: leuC; 3-isopropylmalate/(R)-2-methylmalate dehydratase small subunit: leuD.
Step 3: 2-Methylmaleate => D-erythro-3-Methylmalate. 2-Methylmaleate + H2O <=> D-erythro-3-Methylmalate (R03898, EC 4.2.1.35). Catalysed by 3-isopropylmalate/(R)-2-methylmalate dehydratase large subunit: leuC; 3-isopropylmalate/(R)-2-methylmalate dehydratase small subunit: leuD.
Step 4: D-erythro-3-Methylmalate => 2-Oxobutanoate. 2-Oxobutanoate + CO2 + NADH + H+ <=> D-erythro-3-Methylmalate + NAD+ (R00994, EC 1.1.1.85). Catalysed by 3-isopropylmalate dehydrogenase: leuB.

Further reactions:
  L-Aspartate => 4-Phospho-L-aspartate. ATP + L-Aspartate <=> ADP + 4-Phospho-L-aspartate (R00480, EC 2.7.2.4). Catalysed by aspartate kinase: DTQ13_00585.
  4-Phospho-L-aspartate => L-Aspartate 4-semialdehyde. L-Aspartate 4-semialdehyde + Orthophosphate + NADP+ <=> 4-Phospho-L-aspartate + NADPH + H+ (R02291, EC 1.2.1.11). Catalysed by aspartate-semialdehyde dehydrogenase: DTQ13_05585.
  Links 2-Oxoglutarate + L-Phenylalanine and L-Glutamate + Phenylpyruvate. L-Phenylalanine + 2-Oxoglutarate <=> Phenylpyruvate + L-Glutamate (R00694, EC 2.6.1.1). Catalysed by aspartate aminotransferase: DTQ13_01235, DTQ13_01240.
  Links 2-Oxoglutarate + L-Tyrosine and L-Glutamate + 3-(4-Hydroxyphenyl)pyruvate. L-Tyrosine + 2-Oxoglutarate <=> 3-(4-Hydroxyphenyl)pyruvate + L-Glutamate (R00734, EC 2.6.1.1). Catalysed by aspartate aminotransferase: DTQ13_01235, DTQ13_01240.
  2-Oxoglutarate => Succinyl-CoA. 2-Oxoglutarate + CoA + NAD+ <=> Succinyl-CoA + CO2 + NADH + H+ (R08549, EC 1.2.1.105). Catalysed by 2-oxoglutarate dehydrogenase E1 component: DTQ13_05575; dihydrolipoyl dehydrogenase: lpdA (DTQ13_08335); 2-oxoglutarate dehydrogenase E2 component (dihydrolipoamide succinyltransferase): sucB (DTQ13_04300).
  2-Oxoadipate => Glutaryl-CoA. 2-Oxoadipate + CoA + NAD+ <=> Glutaryl-CoA + CO2 + NADH + H+ (R01933, EC 1.2.1.-). Catalysed by dihydrolipoyl dehydrogenase: lpdA; 2-oxoglutarate dehydrogenase E2 component (dihydrolipoamide succinyltransferase): sucB.
  Pyruvate => Acetyl-CoA. Pyruvate + CoA + NAD+ <=> Acetyl-CoA + CO2 + NADH + H+ (R00209, EC 1.2.1.104). Catalysed by pyruvate dehydrogenase E1 component subunit alpha: pdhA (DTQ13_08320); pyruvate dehydrogenase E1 component subunit beta: DTQ13_08325; dihydrolipoyl dehydrogenase: lpdA; pyruvate dehydrogenase E2 component (dihydrolipoyllysine-residue acetyltransferase): DTQ13_08330.
  (S)-2-Acetolactate => (R)-Acetoin. (S)-2-Acetolactate <=> (R)-Acetoin + CO2 (R02948, EC 4.1.1.5). Catalysed by acetolactate decarboxylase: budA (DTQ13_00975).
  3-Methyl-2-oxobutanoic acid => 2-Methylpropanoyl-CoA. 3-Methyl-2-oxobutanoic acid + CoA + NAD+ <=> 2-Methylpropanoyl-CoA + CO2 + NADH + H+ (R01210, EC 1.2.1.25). Catalysed by dihydrolipoyl dehydrogenase: lpdA.
  2-Oxobutanoate <=> (S)-2-Aminobutanoate. (S)-2-Aminobutanoate + 2-Oxoglutarate <=> 2-Oxobutanoate + L-Glutamate (R10991, EC 2.6.1.42). Catalysed by branched-chain amino acid aminotransferase: DTQ13_02980.
  (S)-3-Methyl-2-oxopentanoic acid => (S)-2-Methylbutanoyl-CoA. (S)-3-Methyl-2-oxopentanoic acid + CoA + NAD+ <=> (S)-2-Methylbutanoyl-CoA + CO2 + NADH + H+ (R03171, EC 1.2.1.25). Catalysed by dihydrolipoyl dehydrogenase: lpdA.
  Oxaloacetate <=> L-Aspartate. L-Aspartate + 2-Oxoglutarate <=> Oxaloacetate + L-Glutamate (R00355, EC 2.6.1.1). Catalysed by aspartate aminotransferase: DTQ13_01235, DTQ13_01240.
  alpha-Isopropylmalate => (2R,3S)-3-Isopropylmalate. (2R,3S)-3-Isopropylmalate <=> alpha-Isopropylmalate (R10170, EC 4.2.1.33). Catalysed by 3-isopropylmalate/(R)-2-methylmalate dehydratase large subunit: leuC; 3-isopropylmalate/(R)-2-methylmalate dehydratase small subunit: leuD.
  (2R,3S)-3-Isopropylmalate => 4-Methyl-2-oxopentanoate. (2R,3S)-3-Isopropylmalate + NAD+ <=> 4-Methyl-2-oxopentanoate + CO2 + NADH + H+ (R10052, EC 1.1.1.85). Catalysed by 3-isopropylmalate dehydrogenase: leuB.
  4-Methyl-2-oxopentanoate <=> L-Leucine. L-Leucine + 2-Oxoglutarate <=> 4-Methyl-2-oxopentanoate + L-Glutamate (R01090, EC 2.6.1.42). Catalysed by branched-chain amino acid aminotransferase: DTQ13_02980.
  4-Methyl-2-oxopentanoate => 3-Methylbutanoyl-CoA. 4-Methyl-2-oxopentanoate + CoA + NAD+ <=> 3-Methylbutanoyl-CoA + CO2 + NADH + H+ (R01651, EC 1.2.1.25). Catalysed by dihydrolipoyl dehydrogenase: lpdA.
  2-(2'-Methylthio)ethylmalic acid <=> 3-(2'-Methylthio)ethylmalic acid (R08620, EC 4.2.1.170). Catalysed by 3-isopropylmalate/(R)-2-methylmalate dehydratase large subunit: leuC.
  Links 2-Oxo-5-methylthiopentanoic acid and Homomethionine. 2-Oxo-5-methylthiopentanoic acid + L-Amino acid <=> Homomethionine + 2-Oxo acid (R08622, EC 2.6.1.-). Catalysed by branched-chain amino acid aminotransferase: DTQ13_02980.
  2-(3'-Methylthio)propylmalic acid <=> 3-(3'-Methylthio)propylmalic acid (R08624, EC 4.2.1.170). Catalysed by 3-isopropylmalate/(R)-2-methylmalate dehydratase large subunit: leuC.
  Links 2-Oxo-6-methylthiohexanoic acid and Dihomomethionine. 2-Oxo-6-methylthiohexanoic acid + L-Amino acid <=> Dihomomethionine + 2-Oxo acid (R08626, EC 2.6.1.-). Catalysed by branched-chain amino acid aminotransferase: DTQ13_02980.
  2-(4'-Methylthio)butylmalic acid <=> 3-(4'-Methylthio)butylmalic acid (R08628, EC 4.2.1.170). Catalysed by 3-isopropylmalate/(R)-2-methylmalate dehydratase large subunit: leuC.
  2-(5'-Methylthio)pentylmalic acid <=> 3-(5'-Methylthio)pentylmalic acid (R08634, EC 4.2.1.170). Catalysed by 3-isopropylmalate/(R)-2-methylmalate dehydratase large subunit: leuC.
  2-(6'-Methylthio)hexylmalic acid <=> 3-(6'-Methylthio)hexylmalic acid (R08641, EC 4.2.1.170). Catalysed by 3-isopropylmalate/(R)-2-methylmalate dehydratase large subunit: leuC.
  2-(7'-Methylthio)heptylmalic acid <=> 3-(7'-Methylthio)heptylmalic acid (R08645, EC 4.2.1.170). Catalysed by 3-isopropylmalate/(R)-2-methylmalate dehydratase large subunit: leuC.

Modules complete in this genome:
  Ornithine biosynthesis, glutamate => ornithine (M00028)
  Citrate cycle, first carbon oxidation, oxaloacetate => 2-oxoglutarate (M00010)
  Leucine biosynthesis, 2-oxoisovalerate => 2-oxoisocaproate (M00432)
  Pyruvate oxidation, pyruvate => acetyl-CoA (M00307)

Related pathways:
  Citrate cycle (TCA cycle); Arginine biosynthesis; Alanine, aspartate and glutamate metabolism; Glycine, serine and threonine metabolism; Cysteine and methionine metabolism; Valine, leucine and isoleucine biosynthesis; Lysine biosynthesis; Lysine degradation; Pyruvate metabolism; Propanoate metabolism; Methane metabolism
